One subsystem of 1950481.0 (lanl/friendlyNets), a genome-scale metabolic model of Bacteroidales bacterium UBA3300: 11 reactions and 12 genes.
The model file names no subsystems; reactions are grouped by the subsystem or pathway that their identifiers have in BiGG, VMH, KEGG or MetaCyc, so a group may be only a fragment of its pathway.

1. acetyl-CoA:L-serine O-acetyltransferase, EC 2.3.1.30
   Acetyl-CoA + L-Serine → CoA + O-Acetyl-L-serine  (cytosol)
   Genes: MDA3822927.1

2. O3-acetyl-L-serine:hydrogen-sulfide 2-amino-2-carboxyethyltransferase, EC 2.5.1.47, 2.5.1.65
   H2S + O-Acetyl-L-serine → Acetate + L-Cysteine  (cytosol)
   Genes: MDA3822926.1

3. L-Cysteine hydrogen-sulfide-lyase (deaminating; pyruvate-forming), EC 4.1.99.1, 4.4.1.1, 4.4.1.28
   H2O + L-Cysteine → NH3 + Pyruvate + H+ + H2S  (cytosol)
   Genes: MDA3823041.1

4. L-Cysteine:2-oxoglutarate aminotransferase, EC 2.6.1.1, 2.6.1.3
   2-Oxoglutarate + L-Cysteine ⇌ Mercaptopyruvate + L-Glutamate  (cytosol)
   Genes: MDA3822696.1 or MDA3823045.1

5. L-cysteine:2-oxoglutarate aminotransferase, EC 2.6.1.1
   2-Oxoglutarate + L-Cysteine → D-Glutamate + Mercaptopyruvate  (cytosol)

6. S-methyl-5'-thioadenosine:phosphate S-methyl-5-thio-alpha-D-ribosyl-transferase, EC 2.4.2.28
   5-Methylthioadenosine + Phosphate ⇌ methylthioribose-1-phosphate + Adenine  (cytosol)
   Genes: MDA3821958.1

7. S-Adenosyl-L-homocysteine hydrolase, EC 3.3.1.1
   S-Adenosyl-homocysteine + H2O ⇌ Homocysteine + Adenosine  (cytosol)
   Genes: MDA3823393.1

8. 5-Methyltetrahydrofolate:L-homocysteine S-methyltransferase, EC 2.1.1.13
   Homocysteine + 5-Methyltetrahydrofolate ⇌ L-Methionine + Tetrahydrofolate  (cytosol)
   Genes: MDA3821575.1 or MDA3823443.1 or MDA3821531.1

9. L-methionine:oxidized-thioredoxin S-oxidoreductase, EC 1.8.4.13, 1.8.4.14
   L-Methionine + H2O + trdox ⇌ L-Methionine S-oxide + trdrd  (cytosol)
   Genes: MDA3823161.1

10. ATP:L-methionine S-adenosyltransferase, EC 2.5.1.6
   H2O + ATP + L-Methionine → Phosphate + PPi + S-Adenosyl-L-methionine + H+  (cytosol)

11. Succinyl-CoA:L-homoserine O-succinyltransferase, EC 2.3.1.46
   L-Homoserine + Succinyl-CoA → O-Succinyl-L-homoserine + CoA  (cytosol)
   Genes: MDA3824215.1

Subsystem: Cysteine and methionine metabolism